One subsystem of all_models_refined (auz107/DS_Lab), a genome-scale metabolic model of Clostridium beijerinckii: 3 reactions and 6 genes.

1. ASAL2
   acser + seln -> ac + selcys  (cytosol)
   Genes: Cbei_0577 or Cbei_4356

2. Selenate adenylyltransferase, EC 2.7.7.4
   atp + h + sel <-> adsel + ppi  (cytosol)
   Genes: Cbei_4186 or Cbei_4187

3. Selenomethionine adenosyltransferase, EC 2.5.1.6
   atp + h2o + selmeth -> pi + ppi + seasmet  (cytosol)
   Genes: Cbei_0428 or Cbei_4050

Subsystem: Selenoamino acid metabolism